Glutathione metabolism in an organism or community that the file does not name
Subsystem of 796_or_mb1_mdr_rdr_dp_mb2_lib_bz_fix (JorgeAEP/JorgeEspejel_MasterThesis), a genome-scale metabolic model of an organism or community that the file does not name. It holds 3 reactions and 3 genes.
The model file names no subsystems; reactions are grouped by the subsystem or pathway that their identifiers have in BiGG, VMH, KEGG or MetaCyc, so a group may be only a fragment of its pathway.

- 2 Reduced glutathione + Hydrogen peroxide => Oxidized glutathione + 2 H2O in the cytosol. Glutathione peridoxase (EC 1.11.1.9), encoded by CPMLCC_01237.
- Reduced glutathione + H2O => Cys Gly + L-Glutamate in the cytosol. Glutathione hydralase (periplasmic) (EC 3.4.19.13), encoded by CPMLCC_03960.
- 5-Oxoproline + ATP + 2 H2O => ADP + L-Glutamate + H+ + Phosphate in the cytosol. 5-Oxoproline amidohydrolase (ATP-hydrolysing) (ir) (EC 3.5.2.9), encoded by CPMLCC_02181.